One subsystem of Path2Models BMID000000141507, a genome-scale metabolic model of Sulfolobus islandicus (strain M.16.4 / Kamchatka #3): 18 reactions and 5 genes.
The model assigns no subsystems; reactions are grouped by the KEGG pathway of their KEGG reaction, so a group may be only a fragment of its pathway. Arrows are two-way because the pipeline did not curate directions.

1. alpha-cryptoxanthin,NADH:oxygen 3-oxidoreductase, EC 1.14.13.129
   H2O + lutein + NAD(+) <-> H(+) + NADH(2-) + alpha-cryptoxanthin + dioxygen  (intracellular)
   Genes: M164_RS02180 [M164_0447]

2. echinenone,NADH:oxygen 3'-oxidoreductase, EC 1.14.13.129
   H2O + 3'-hydroxyechinenone + NAD(+) <-> H(+) + NADH(2-) + echinenone + dioxygen  (intracellular)
   Genes: M164_RS02180 [M164_0447]

3. echinenone,NADH:oxygen 3-oxidoreductase, EC 1.14.13.129
   H2O + 3-hydroxyechinenone + NAD(+) <-> H(+) + NADH(2-) + echinenone + dioxygen  (intracellular)
   Genes: M164_RS02180 [M164_0447]

4. canthaxanthin,NADH:oxygen 3-oxidoreductase, EC 1.14.13.129
   H2O + adonirubin + NAD(+) <-> H(+) + NADH(2-) + canthaxanthin + dioxygen  (intracellular)
   Genes: M164_RS02180 [M164_0447]

5. phoenicoxanthin,NADH:oxygen 3'-oxidoreductase, EC 1.14.13.129
   H2O + astaxanthin + NAD(+) <-> H(+) + NADH(2-) + adonirubin + dioxygen  (intracellular)
   Genes: M164_RS02180 [M164_0447]

6. 3'-hydroxyechinenone,NADH:oxygen 3-oxidoreductase, EC 1.14.13.129
   H2O + adonixanthin + NAD(+) <-> H(+) + NADH(2-) + 3'-hydroxyechinenone + dioxygen  (intracellular)
   Genes: M164_RS02180 [M164_0447]

7. 3-hydroxyechinenone,NADH:oxygen 3'-oxidoreductase, EC 1.14.13.129
   H2O + adonixanthin + NAD(+) <-> H(+) + NADH(2-) + dioxygen + 3-hydroxyechinenone  (intracellular)
   Genes: M164_RS02180 [M164_0447]

8. beta-cryptoxanthin,NADH:oxygen 3'-oxidoreductase, EC 1.14.13.129
   H2O + zeaxanthin + NAD(+) <-> H(+) + NADH(2-) + beta-cryptoxanthin + dioxygen  (intracellular)
   Genes: M164_RS02180 [M164_0447]

9. beta-carotene,NADH:oxygen 3-oxidoreductase, EC 1.14.13.129
   beta-cryptoxanthin + H2O + NAD(+) <-> H(+) + NADH(2-) + dioxygen + all-trans-beta-carotene  (intracellular)
   Genes: M164_RS02180 [M164_0447]

10. alpha-carotene,NADH:oxygen 3-oxidoreductase, EC 1.14.13.129
   H2O + NAD(+) + zeinoxanthin <-> H(+) + NADH(2-) + alpha-carotene + dioxygen  (intracellular)
   Genes: M164_RS02180 [M164_0447]

11. Neurosporene, hydrogen-donor:oxygen oxidoreductase, EC 1.3.5.6, 1.3.99.26, 1.3.99.30, 1.3.99.31
   2 H2O + lycopene + an oxidized electron acceptor <-> AH2 + dioxygen + neurosporene  (intracellular)
   Genes: M164_RS02185 [M164_0448]

12. 15-cis-phytoene:acceptor oxidoreductase, EC 1.3.99.-, 1.3.99.28, 1.3.99.29, 1.3.99.30, 1.3.99.31
   15-cis-phytoene + an oxidized electron acceptor <-> all-trans-phytofluene + AH2  (intracellular)
   Genes: M164_RS02185 [M164_0448] or MetaCyc_GI01_453_MONOMER

13. 15-cis-phytoene:acceptor oxidoreductase, EC 1.3.5.5, 1.3.99.-, 1.3.99.28, 1.3.99.29, 1.3.99.30, 1.3.99.31
   all-trans-zeta-carotene + AH2 <-> all-trans-phytofluene + an oxidized electron acceptor  (intracellular)
   Genes: M164_RS02185 [M164_0448]

14. zeta-Carotene, hydrogen-donor:oxygen oxidoreductase, EC 1.3.5.6, 1.3.99.26, 1.3.99.28, 1.3.99.30, 1.3.99.31
   2 H2O + an oxidized electron acceptor + neurosporene <-> all-trans-zeta-carotene + AH2 + dioxygen  (intracellular)
   Genes: M164_RS02185 [M164_0448]

15. Geranylgeranyl-diphosphate:geranylgeranyl-diphosphate geranylgeranyltransferase, EC 2.5.1.32, 2.5.1.99
   2 Geranylgeranyl diphosphate <-> diphosphate(3-) + (1R,2R,3R)-prephytoene diphosphate  (intracellular)
   Genes: M164_RS02175 [M164_0446]

16. prephytoene diphosphate:geranylgeranyl-diphosphate geranylgeranyltransferase, EC 2.5.1.32
   diphosphate(3-) + 15-cis-phytoene <-> (1R,2R,3R)-prephytoene diphosphate  (intracellular)
   Genes: M164_RS02175 [M164_0446]

17. prephytoene diphosphate:geranylgeranyl-diphosphate geranylgeranyltransferase, EC 2.5.1.32, 2.5.1.99
   diphosphate(3-) + all-trans-phytoene <-> (1R,2R,3R)-prephytoene diphosphate  (intracellular)
   Genes: M164_RS02175 [M164_0446] or MetaCyc_GI01_451_MONOMER

18. farnesyl-diphosphate:farnesyl-diphosphate farnesyltransferase, EC 2.5.1.-, 2.5.1.103, 2.5.1.21, 2.5.1.96
   2 Farnesyl diphosphate <-> diphosphate(3-) + presqualene diphosphate  (intracellular)
   Genes: MetaCyc_GI01_451_MONOMER

Subsystem: Carotenoid biosynthesis